modelSCE_PH20 (edkerk/pcSecYeastSpecies): Reactions with no subsystem (part 102 of 132)
Organism: Saccharomyces cerevisiae S288C
21264 reactions and 874 genes.

reaction | equation | compartment | EC | gene rule | PMID
r_YJL129C_peptide_translation | 4946 H2O + 2473 ATP + 2473 GTP + 52 Ala-tRNA(Ala) + 79 Arg-tRNA(Arg) + 83 Asn-tRNA(Asn) + 92 Asp-tRNA(Asp) + 9 Cys-tRNA(Cys) + 41 Gln-tRNA(Gln) + 63 Glu-tRNA(Glu) + 70 Gly-tRNA(Gly) + 39 His-tRNA(His) + 75 Ile-tRNA(Ile) + 99 Leu-tRNA(Leu) + 85 Lys-tRNA(Lys) + 29 Met-tRNA(Met) + 55 Phe-tRNA(Phe) + 50 Pro-tRNA(Pro) + 124 Ser-tRNA(Ser) + 77 Thr-tRNA(Thr) + 16 Trp-tRNA(Trp) + 44 Tyr-tRNA(Tyr) + 54 Val-tRNA(Val) -> 4946 H+ + 4946 phosphate + 2473 ADP + 2473 GDP + 52 tRNA(Ala) + 79 tRNA(Arg) + 83 tRNA(Asn) + 92 tRNA(Asp) + 9 tRNA(Cys) + 41 tRNA(Gln) + 63 tRNA(Glu) + 70 tRNA(Gly) + 39 tRNA(His) + 75 tRNA(Ile) + 99 tRNA(Leu) + 85 tRNA(Lys) + 29 tRNA(Met) + 55 tRNA(Phe) + 50 tRNA(Pro) + 124 tRNA(Ser) + 77 tRNA(Thr) + 16 tRNA(Trp) + 44 tRNA(Tyr) + 54 tRNA(Val) + YJL129C_peptide | cytoplasm | - | - | -
r_YJL130C_peptide_translation | 8862 H2O + 4431 ATP + 4431 GTP + 175 Ala-tRNA(Ala) + 103 Arg-tRNA(Arg) + 109 Asn-tRNA(Asn) + 126 Asp-tRNA(Asp) + 23 Cys-tRNA(Cys) + 60 Gln-tRNA(Gln) + 150 Glu-tRNA(Glu) + 132 Gly-tRNA(Gly) + 44 His-tRNA(His) + 145 Ile-tRNA(Ile) + 204 Leu-tRNA(Leu) + 127 Lys-tRNA(Lys) + 48 Met-tRNA(Met) + 84 Phe-tRNA(Phe) + 104 Pro-tRNA(Pro) + 168 Ser-tRNA(Ser) + 128 Thr-tRNA(Thr) + 14 Trp-tRNA(Trp) + 80 Tyr-tRNA(Tyr) + 191 Val-tRNA(Val) -> 8862 H+ + 8862 phosphate + 4431 ADP + 4431 GDP + 175 tRNA(Ala) + 103 tRNA(Arg) + 109 tRNA(Asn) + 126 tRNA(Asp) + 23 tRNA(Cys) + 60 tRNA(Gln) + 150 tRNA(Glu) + 132 tRNA(Gly) + 44 tRNA(His) + 145 tRNA(Ile) + 204 tRNA(Leu) + 127 tRNA(Lys) + 48 tRNA(Met) + 84 tRNA(Phe) + 104 tRNA(Pro) + 168 tRNA(Ser) + 128 tRNA(Thr) + 14 tRNA(Trp) + 80 tRNA(Tyr) + 191 tRNA(Val) + YJL130C_peptide | cytoplasm | - | - | -
r_YJL133W_peptide_translation | 1262 H2O + 631 ATP + 631 GTP + 35 Ala-tRNA(Ala) + 7 Arg-tRNA(Arg) + 14 Asn-tRNA(Asn) + 9 Asp-tRNA(Asp) + 7 Cys-tRNA(Cys) + 13 Gln-tRNA(Gln) + 10 Glu-tRNA(Glu) + 15 Gly-tRNA(Gly) + 9 His-tRNA(His) + 25 Ile-tRNA(Ile) + 22 Leu-tRNA(Leu) + 16 Lys-tRNA(Lys) + 11 Met-tRNA(Met) + 14 Phe-tRNA(Phe) + 17 Pro-tRNA(Pro) + 32 Ser-tRNA(Ser) + 27 Thr-tRNA(Thr) + 6 Trp-tRNA(Trp) + 14 Tyr-tRNA(Tyr) + 12 Val-tRNA(Val) -> 1262 H+ + 1262 phosphate + 631 ADP + 631 GDP + 35 tRNA(Ala) + 7 tRNA(Arg) + 14 tRNA(Asn) + 9 tRNA(Asp) + 7 tRNA(Cys) + 13 tRNA(Gln) + 10 tRNA(Glu) + 15 tRNA(Gly) + 9 tRNA(His) + 25 tRNA(Ile) + 22 tRNA(Leu) + 16 tRNA(Lys) + 11 tRNA(Met) + 14 tRNA(Phe) + 17 tRNA(Pro) + 32 tRNA(Ser) + 27 tRNA(Thr) + 6 tRNA(Trp) + 14 tRNA(Tyr) + 12 tRNA(Val) + YJL133W_peptide | cytoplasm | - | - | -
r_YJL134W_peptide_translation | 1642 H2O + 821 ATP + 821 GTP + 14 Ala-tRNA(Ala) + 23 Arg-tRNA(Arg) + 16 Asn-tRNA(Asn) + 14 Asp-tRNA(Asp) + 13 Cys-tRNA(Cys) + 6 Gln-tRNA(Gln) + 15 Glu-tRNA(Glu) + 27 Gly-tRNA(Gly) + 10 His-tRNA(His) + 23 Ile-tRNA(Ile) + 50 Leu-tRNA(Leu) + 20 Lys-tRNA(Lys) + 14 Met-tRNA(Met) + 29 Phe-tRNA(Phe) + 22 Pro-tRNA(Pro) + 26 Ser-tRNA(Ser) + 21 Thr-tRNA(Thr) + 10 Trp-tRNA(Trp) + 24 Tyr-tRNA(Tyr) + 33 Val-tRNA(Val) -> 1642 H+ + 1642 phosphate + 821 ADP + 821 GDP + 14 tRNA(Ala) + 23 tRNA(Arg) + 16 tRNA(Asn) + 14 tRNA(Asp) + 13 tRNA(Cys) + 6 tRNA(Gln) + 15 tRNA(Glu) + 27 tRNA(Gly) + 10 tRNA(His) + 23 tRNA(Ile) + 50 tRNA(Leu) + 20 tRNA(Lys) + 14 tRNA(Met) + 29 tRNA(Phe) + 22 tRNA(Pro) + 26 tRNA(Ser) + 21 tRNA(Thr) + 10 tRNA(Trp) + 24 tRNA(Tyr) + 33 tRNA(Val) + YJL134W_peptide | cytoplasm | - | - | -
r_YJL137C_peptide_translation | 1526 H2O + 763 ATP + 763 GTP + 18 Ala-tRNA(Ala) + 15 Arg-tRNA(Arg) + 17 Asn-tRNA(Asn) + 26 Asp-tRNA(Asp) + 5 Cys-tRNA(Cys) + 22 Gln-tRNA(Gln) + 26 Glu-tRNA(Glu) + 10 Gly-tRNA(Gly) + 12 His-tRNA(His) + 25 Ile-tRNA(Ile) + 49 Leu-tRNA(Leu) + 27 Lys-tRNA(Lys) + 7 Met-tRNA(Met) + 23 Phe-tRNA(Phe) + 21 Pro-tRNA(Pro) + 20 Ser-tRNA(Ser) + 23 Thr-tRNA(Thr) + 6 Trp-tRNA(Trp) + 15 Tyr-tRNA(Tyr) + 14 Val-tRNA(Val) -> 1526 H+ + 1526 phosphate + 763 ADP + 763 GDP + 18 tRNA(Ala) + 15 tRNA(Arg) + 17 tRNA(Asn) + 26 tRNA(Asp) + 5 tRNA(Cys) + 22 tRNA(Gln) + 26 tRNA(Glu) + 10 tRNA(Gly) + 12 tRNA(His) + 25 tRNA(Ile) + 49 tRNA(Leu) + 27 tRNA(Lys) + 7 tRNA(Met) + 23 tRNA(Phe) + 21 tRNA(Pro) + 20 tRNA(Ser) + 23 tRNA(Thr) + 6 tRNA(Trp) + 15 tRNA(Tyr) + 14 tRNA(Val) + YJL137C_peptide | cytoplasm | - | - | -
r_YJL139C_peptide_translation | 1718 H2O + 859 ATP + 859 GTP + 16 Ala-tRNA(Ala) + 28 Arg-tRNA(Arg) + 20 Asn-tRNA(Asn) + 34 Asp-tRNA(Asp) + 7 Cys-tRNA(Cys) + 10 Gln-tRNA(Gln) + 32 Glu-tRNA(Glu) + 23 Gly-tRNA(Gly) + 9 His-tRNA(His) + 22 Ile-tRNA(Ile) + 36 Leu-tRNA(Leu) + 22 Lys-tRNA(Lys) + 10 Met-tRNA(Met) + 31 Phe-tRNA(Phe) + 16 Pro-tRNA(Pro) + 32 Ser-tRNA(Ser) + 19 Thr-tRNA(Thr) + 9 Trp-tRNA(Trp) + 33 Tyr-tRNA(Tyr) + 20 Val-tRNA(Val) -> 1718 H+ + 1718 phosphate + 859 ADP + 859 GDP + 16 tRNA(Ala) + 28 tRNA(Arg) + 20 tRNA(Asn) + 34 tRNA(Asp) + 7 tRNA(Cys) + 10 tRNA(Gln) + 32 tRNA(Glu) + 23 tRNA(Gly) + 9 tRNA(His) + 22 tRNA(Ile) + 36 tRNA(Leu) + 22 tRNA(Lys) + 10 tRNA(Met) + 31 tRNA(Phe) + 16 tRNA(Pro) + 32 tRNA(Ser) + 19 tRNA(Thr) + 9 tRNA(Trp) + 33 tRNA(Tyr) + 20 tRNA(Val) + YJL139C_peptide | cytoplasm | - | - | -
r_YJL153C_peptide_translation | 2138 H2O + 1069 ATP + 1069 GTP + 31 Ala-tRNA(Ala) + 17 Arg-tRNA(Arg) + 39 Asn-tRNA(Asn) + 34 Asp-tRNA(Asp) + 6 Cys-tRNA(Cys) + 19 Gln-tRNA(Gln) + 32 Glu-tRNA(Glu) + 31 Gly-tRNA(Gly) + 9 His-tRNA(His) + 32 Ile-tRNA(Ile) + 56 Leu-tRNA(Leu) + 40 Lys-tRNA(Lys) + 12 Met-tRNA(Met) + 20 Phe-tRNA(Phe) + 25 Pro-tRNA(Pro) + 35 Ser-tRNA(Ser) + 29 Thr-tRNA(Thr) + 4 Trp-tRNA(Trp) + 21 Tyr-tRNA(Tyr) + 42 Val-tRNA(Val) -> 2138 H+ + 2138 phosphate + 1069 ADP + 1069 GDP + 31 tRNA(Ala) + 17 tRNA(Arg) + 39 tRNA(Asn) + 34 tRNA(Asp) + 6 tRNA(Cys) + 19 tRNA(Gln) + 32 tRNA(Glu) + 31 tRNA(Gly) + 9 tRNA(His) + 32 tRNA(Ile) + 56 tRNA(Leu) + 40 tRNA(Lys) + 12 tRNA(Met) + 20 tRNA(Phe) + 25 tRNA(Pro) + 35 tRNA(Ser) + 29 tRNA(Thr) + 4 tRNA(Trp) + 21 tRNA(Tyr) + 42 tRNA(Val) + YJL153C_peptide | cytoplasm | - | - | -
r_YJL155C_peptide_translation | 1814 H2O + 907 ATP + 907 GTP + 22 Ala-tRNA(Ala) + 25 Arg-tRNA(Arg) + 28 Asn-tRNA(Asn) + 26 Asp-tRNA(Asp) + 5 Cys-tRNA(Cys) + 16 Gln-tRNA(Gln) + 40 Glu-tRNA(Glu) + 19 Gly-tRNA(Gly) + 6 His-tRNA(His) + 36 Ile-tRNA(Ile) + 34 Leu-tRNA(Leu) + 39 Lys-tRNA(Lys) + 11 Met-tRNA(Met) + 18 Phe-tRNA(Phe) + 18 Pro-tRNA(Pro) + 31 Ser-tRNA(Ser) + 21 Thr-tRNA(Thr) + 7 Trp-tRNA(Trp) + 23 Tyr-tRNA(Tyr) + 28 Val-tRNA(Val) -> 1814 H+ + 1814 phosphate + 907 ADP + 907 GDP + 22 tRNA(Ala) + 25 tRNA(Arg) + 28 tRNA(Asn) + 26 tRNA(Asp) + 5 tRNA(Cys) + 16 tRNA(Gln) + 40 tRNA(Glu) + 19 tRNA(Gly) + 6 tRNA(His) + 36 tRNA(Ile) + 34 tRNA(Leu) + 39 tRNA(Lys) + 11 tRNA(Met) + 18 tRNA(Phe) + 18 tRNA(Pro) + 31 tRNA(Ser) + 21 tRNA(Thr) + 7 tRNA(Trp) + 23 tRNA(Tyr) + 28 tRNA(Val) + YJL155C_peptide | cytoplasm | - | - | -
r_YJL166W_peptide_translation | 382 H2O + 191 ATP + 191 GTP + 5 Ala-tRNA(Ala) + 4 Arg-tRNA(Arg) + 6 Asn-tRNA(Asn) + 4 Gln-tRNA(Gln) + 5 Glu-tRNA(Glu) + 11 Gly-tRNA(Gly) + 2 His-tRNA(His) + 4 Ile-tRNA(Ile) + 5 Leu-tRNA(Leu) + 7 Lys-tRNA(Lys) + 4 Met-tRNA(Met) + 6 Phe-tRNA(Phe) + 6 Pro-tRNA(Pro) + 6 Ser-tRNA(Ser) + 2 Thr-tRNA(Thr) + 5 Trp-tRNA(Trp) + 8 Tyr-tRNA(Tyr) + 5 Val-tRNA(Val) -> 382 H+ + 382 phosphate + 191 ADP + 191 GDP + 5 tRNA(Ala) + 4 tRNA(Arg) + 6 tRNA(Asn) + 4 tRNA(Gln) + 5 tRNA(Glu) + 11 tRNA(Gly) + 2 tRNA(His) + 4 tRNA(Ile) + 5 tRNA(Leu) + 7 tRNA(Lys) + 4 tRNA(Met) + 6 tRNA(Phe) + 6 tRNA(Pro) + 6 tRNA(Ser) + 2 tRNA(Thr) + 5 tRNA(Trp) + 8 tRNA(Tyr) + 5 tRNA(Val) + YJL166W_peptide | cytoplasm | - | - | -
r_YJL167W_peptide_translation | 1414 H2O + 707 ATP + 707 GTP + 28 Ala-tRNA(Ala) + 11 Arg-tRNA(Arg) + 13 Asn-tRNA(Asn) + 24 Asp-tRNA(Asp) + 6 Cys-tRNA(Cys) + 14 Gln-tRNA(Gln) + 31 Glu-tRNA(Glu) + 16 Gly-tRNA(Gly) + 5 His-tRNA(His) + 23 Ile-tRNA(Ile) + 37 Leu-tRNA(Leu) + 35 Lys-tRNA(Lys) + 8 Met-tRNA(Met) + 16 Phe-tRNA(Phe) + 9 Pro-tRNA(Pro) + 18 Ser-tRNA(Ser) + 15 Thr-tRNA(Thr) + 4 Trp-tRNA(Trp) + 20 Tyr-tRNA(Tyr) + 20 Val-tRNA(Val) -> 1414 H+ + 1414 phosphate + 707 ADP + 707 GDP + 28 tRNA(Ala) + 11 tRNA(Arg) + 13 tRNA(Asn) + 24 tRNA(Asp) + 6 tRNA(Cys) + 14 tRNA(Gln) + 31 tRNA(Glu) + 16 tRNA(Gly) + 5 tRNA(His) + 23 tRNA(Ile) + 37 tRNA(Leu) + 35 tRNA(Lys) + 8 tRNA(Met) + 16 tRNA(Phe) + 9 tRNA(Pro) + 18 tRNA(Ser) + 15 tRNA(Thr) + 4 tRNA(Trp) + 20 tRNA(Tyr) + 20 tRNA(Val) + YJL167W_peptide | cytoplasm | - | - | -
r_YJL168C_peptide_translation | 2938 H2O + 1469 ATP + 1469 GTP + 39 Ala-tRNA(Ala) + 32 Arg-tRNA(Arg) + 43 Asn-tRNA(Asn) + 46 Asp-tRNA(Asp) + 17 Cys-tRNA(Cys) + 37 Gln-tRNA(Gln) + 65 Glu-tRNA(Glu) + 28 Gly-tRNA(Gly) + 14 His-tRNA(His) + 50 Ile-tRNA(Ile) + 63 Leu-tRNA(Leu) + 91 Lys-tRNA(Lys) + 13 Met-tRNA(Met) + 32 Phe-tRNA(Phe) + 29 Pro-tRNA(Pro) + 53 Ser-tRNA(Ser) + 29 Thr-tRNA(Thr) + 5 Trp-tRNA(Trp) + 20 Tyr-tRNA(Tyr) + 28 Val-tRNA(Val) -> 2938 H+ + 2938 phosphate + 1469 ADP + 1469 GDP + 39 tRNA(Ala) + 32 tRNA(Arg) + 43 tRNA(Asn) + 46 tRNA(Asp) + 17 tRNA(Cys) + 37 tRNA(Gln) + 65 tRNA(Glu) + 28 tRNA(Gly) + 14 tRNA(His) + 50 tRNA(Ile) + 63 tRNA(Leu) + 91 tRNA(Lys) + 13 tRNA(Met) + 32 tRNA(Phe) + 29 tRNA(Pro) + 53 tRNA(Ser) + 29 tRNA(Thr) + 5 tRNA(Trp) + 20 tRNA(Tyr) + 28 tRNA(Val) + YJL168C_peptide | cytoplasm | - | - | -
r_YJL180C_peptide_translation | 1306 H2O + 653 ATP + 653 GTP + 19 Ala-tRNA(Ala) + 17 Arg-tRNA(Arg) + 22 Asn-tRNA(Asn) + 20 Asp-tRNA(Asp) + 4 Cys-tRNA(Cys) + 12 Gln-tRNA(Gln) + 18 Glu-tRNA(Glu) + 15 Gly-tRNA(Gly) + 4 His-tRNA(His) + 26 Ile-tRNA(Ile) + 44 Leu-tRNA(Leu) + 26 Lys-tRNA(Lys) + 7 Met-tRNA(Met) + 10 Phe-tRNA(Phe) + 12 Pro-tRNA(Pro) + 24 Ser-tRNA(Ser) + 22 Thr-tRNA(Thr) + 4 Trp-tRNA(Trp) + 5 Tyr-tRNA(Tyr) + 15 Val-tRNA(Val) -> 1306 H+ + 1306 phosphate + 653 ADP + 653 GDP + 19 tRNA(Ala) + 17 tRNA(Arg) + 22 tRNA(Asn) + 20 tRNA(Asp) + 4 tRNA(Cys) + 12 tRNA(Gln) + 18 tRNA(Glu) + 15 tRNA(Gly) + 4 tRNA(His) + 26 tRNA(Ile) + 44 tRNA(Leu) + 26 tRNA(Lys) + 7 tRNA(Met) + 10 tRNA(Phe) + 12 tRNA(Pro) + 24 tRNA(Ser) + 22 tRNA(Thr) + 4 tRNA(Trp) + 5 tRNA(Tyr) + 15 tRNA(Val) + YJL180C_peptide | cytoplasm | - | - | -
r_YJL196C_peptide_translation | 1246 H2O + 623 ATP + 623 GTP + 22 Ala-tRNA(Ala) + 13 Arg-tRNA(Arg) + 12 Asn-tRNA(Asn) + 7 Asp-tRNA(Asp) + 7 Cys-tRNA(Cys) + 10 Gln-tRNA(Gln) + 9 Glu-tRNA(Glu) + 13 Gly-tRNA(Gly) + 7 His-tRNA(His) + 16 Ile-tRNA(Ile) + 36 Leu-tRNA(Leu) + 18 Lys-tRNA(Lys) + 12 Met-tRNA(Met) + 22 Phe-tRNA(Phe) + 11 Pro-tRNA(Pro) + 16 Ser-tRNA(Ser) + 18 Thr-tRNA(Thr) + 10 Trp-tRNA(Trp) + 22 Tyr-tRNA(Tyr) + 30 Val-tRNA(Val) -> 1246 H+ + 1246 phosphate + 623 ADP + 623 GDP + 22 tRNA(Ala) + 13 tRNA(Arg) + 12 tRNA(Asn) + 7 tRNA(Asp) + 7 tRNA(Cys) + 10 tRNA(Gln) + 9 tRNA(Glu) + 13 tRNA(Gly) + 7 tRNA(His) + 16 tRNA(Ile) + 36 tRNA(Leu) + 18 tRNA(Lys) + 12 tRNA(Met) + 22 tRNA(Phe) + 11 tRNA(Pro) + 16 tRNA(Ser) + 18 tRNA(Thr) + 10 tRNA(Trp) + 22 tRNA(Tyr) + 30 tRNA(Val) + YJL196C_peptide | cytoplasm | - | - | -
r_YJL198W_peptide_translation | 3530 H2O + 1765 ATP + 1765 GTP + 75 Ala-tRNA(Ala) + 20 Arg-tRNA(Arg) + 38 Asn-tRNA(Asn) + 47 Asp-tRNA(Asp) + 10 Cys-tRNA(Cys) + 26 Gln-tRNA(Gln) + 41 Glu-tRNA(Glu) + 47 Gly-tRNA(Gly) + 12 His-tRNA(His) + 69 Ile-tRNA(Ile) + 106 Leu-tRNA(Leu) + 66 Lys-tRNA(Lys) + 23 Met-tRNA(Met) + 50 Phe-tRNA(Phe) + 31 Pro-tRNA(Pro) + 73 Ser-tRNA(Ser) + 52 Thr-tRNA(Thr) + 12 Trp-tRNA(Trp) + 28 Tyr-tRNA(Tyr) + 56 Val-tRNA(Val) -> 3530 H+ + 3530 phosphate + 1765 ADP + 1765 GDP + 75 tRNA(Ala) + 20 tRNA(Arg) + 38 tRNA(Asn) + 47 tRNA(Asp) + 10 tRNA(Cys) + 26 tRNA(Gln) + 41 tRNA(Glu) + 47 tRNA(Gly) + 12 tRNA(His) + 69 tRNA(Ile) + 106 tRNA(Leu) + 66 tRNA(Lys) + 23 tRNA(Met) + 50 tRNA(Phe) + 31 tRNA(Pro) + 73 tRNA(Ser) + 52 tRNA(Thr) + 12 tRNA(Trp) + 28 tRNA(Tyr) + 56 tRNA(Val) + YJL198W_peptide | cytoplasm | - | - | -
r_YJL200C_peptide_translation | 3162 H2O + 1581 ATP + 1581 GTP + 60 Ala-tRNA(Ala) + 27 Arg-tRNA(Arg) + 50 Asn-tRNA(Asn) + 47 Asp-tRNA(Asp) + 9 Cys-tRNA(Cys) + 25 Gln-tRNA(Gln) + 45 Glu-tRNA(Glu) + 65 Gly-tRNA(Gly) + 16 His-tRNA(His) + 51 Ile-tRNA(Ile) + 67 Leu-tRNA(Leu) + 61 Lys-tRNA(Lys) + 18 Met-tRNA(Met) + 32 Phe-tRNA(Phe) + 41 Pro-tRNA(Pro) + 54 Ser-tRNA(Ser) + 54 Thr-tRNA(Thr) + 9 Trp-tRNA(Trp) + 21 Tyr-tRNA(Tyr) + 38 Val-tRNA(Val) -> 3162 H+ + 3162 phosphate + 1581 ADP + 1581 GDP + 60 tRNA(Ala) + 27 tRNA(Arg) + 50 tRNA(Asn) + 47 tRNA(Asp) + 9 tRNA(Cys) + 25 tRNA(Gln) + 45 tRNA(Glu) + 65 tRNA(Gly) + 16 tRNA(His) + 51 tRNA(Ile) + 67 tRNA(Leu) + 61 tRNA(Lys) + 18 tRNA(Met) + 32 tRNA(Phe) + 41 tRNA(Pro) + 54 tRNA(Ser) + 54 tRNA(Thr) + 9 tRNA(Trp) + 21 tRNA(Tyr) + 38 tRNA(Val) + YJL200C_peptide | cytoplasm | - | - | -
r_YJL212C_peptide_translation | 3202 H2O + 1601 ATP + 1601 GTP + 47 Ala-tRNA(Ala) + 26 Arg-tRNA(Arg) + 46 Asn-tRNA(Asn) + 29 Asp-tRNA(Asp) + 12 Cys-tRNA(Cys) + 22 Gln-tRNA(Gln) + 25 Glu-tRNA(Glu) + 47 Gly-tRNA(Gly) + 12 His-tRNA(His) + 59 Ile-tRNA(Ile) + 71 Leu-tRNA(Leu) + 42 Lys-tRNA(Lys) + 23 Met-tRNA(Met) + 60 Phe-tRNA(Phe) + 43 Pro-tRNA(Pro) + 52 Ser-tRNA(Ser) + 49 Thr-tRNA(Thr) + 26 Trp-tRNA(Trp) + 45 Tyr-tRNA(Tyr) + 64 Val-tRNA(Val) -> 3202 H+ + 3202 phosphate + 1601 ADP + 1601 GDP + 47 tRNA(Ala) + 26 tRNA(Arg) + 46 tRNA(Asn) + 29 tRNA(Asp) + 12 tRNA(Cys) + 22 tRNA(Gln) + 25 tRNA(Glu) + 47 tRNA(Gly) + 12 tRNA(His) + 59 tRNA(Ile) + 71 tRNA(Leu) + 42 tRNA(Lys) + 23 tRNA(Met) + 60 tRNA(Phe) + 43 tRNA(Pro) + 52 tRNA(Ser) + 49 tRNA(Thr) + 26 tRNA(Trp) + 45 tRNA(Tyr) + 64 tRNA(Val) + YJL212C_peptide | cytoplasm | - | - | -
r_YJL214W_peptide_translation | 2282 H2O + 1141 ATP + 1141 GTP + 37 Ala-tRNA(Ala) + 20 Arg-tRNA(Arg) + 21 Asn-tRNA(Asn) + 20 Asp-tRNA(Asp) + 18 Cys-tRNA(Cys) + 11 Gln-tRNA(Gln) + 32 Glu-tRNA(Glu) + 46 Gly-tRNA(Gly) + 4 His-tRNA(His) + 40 Ile-tRNA(Ile) + 42 Leu-tRNA(Leu) + 25 Lys-tRNA(Lys) + 22 Met-tRNA(Met) + 43 Phe-tRNA(Phe) + 21 Pro-tRNA(Pro) + 47 Ser-tRNA(Ser) + 36 Thr-tRNA(Thr) + 11 Trp-tRNA(Trp) + 27 Tyr-tRNA(Tyr) + 47 Val-tRNA(Val) -> 2282 H+ + 2282 phosphate + 1141 ADP + 1141 GDP + 37 tRNA(Ala) + 20 tRNA(Arg) + 21 tRNA(Asn) + 20 tRNA(Asp) + 18 tRNA(Cys) + 11 tRNA(Gln) + 32 tRNA(Glu) + 46 tRNA(Gly) + 4 tRNA(His) + 40 tRNA(Ile) + 42 tRNA(Leu) + 25 tRNA(Lys) + 22 tRNA(Met) + 43 tRNA(Phe) + 21 tRNA(Pro) + 47 tRNA(Ser) + 36 tRNA(Thr) + 11 tRNA(Trp) + 27 tRNA(Tyr) + 47 tRNA(Val) + YJL214W_peptide | cytoplasm | - | - | -
r_YJL216C_peptide_translation | 2330 H2O + 1165 ATP + 1165 GTP + 28 Ala-tRNA(Ala) + 23 Arg-tRNA(Arg) + 35 Asn-tRNA(Asn) + 43 Asp-tRNA(Asp) + 7 Cys-tRNA(Cys) + 13 Gln-tRNA(Gln) + 46 Glu-tRNA(Glu) + 39 Gly-tRNA(Gly) + 14 His-tRNA(His) + 33 Ile-tRNA(Ile) + 31 Leu-tRNA(Leu) + 47 Lys-tRNA(Lys) + 17 Met-tRNA(Met) + 43 Phe-tRNA(Phe) + 29 Pro-tRNA(Pro) + 39 Ser-tRNA(Ser) + 25 Thr-tRNA(Thr) + 18 Trp-tRNA(Trp) + 25 Tyr-tRNA(Tyr) + 27 Val-tRNA(Val) -> 2330 H+ + 2330 phosphate + 1165 ADP + 1165 GDP + 28 tRNA(Ala) + 23 tRNA(Arg) + 35 tRNA(Asn) + 43 tRNA(Asp) + 7 tRNA(Cys) + 13 tRNA(Gln) + 46 tRNA(Glu) + 39 tRNA(Gly) + 14 tRNA(His) + 33 tRNA(Ile) + 31 tRNA(Leu) + 47 tRNA(Lys) + 17 tRNA(Met) + 43 tRNA(Phe) + 29 tRNA(Pro) + 39 tRNA(Ser) + 25 tRNA(Thr) + 18 tRNA(Trp) + 25 tRNA(Tyr) + 27 tRNA(Val) + YJL216C_peptide | cytoplasm | - | - | -
r_YJL219W_peptide_translation | 2274 H2O + 1137 ATP + 1137 GTP + 38 Ala-tRNA(Ala) + 20 Arg-tRNA(Arg) + 24 Asn-tRNA(Asn) + 21 Asp-tRNA(Asp) + 11 Cys-tRNA(Cys) + 16 Gln-tRNA(Gln) + 19 Glu-tRNA(Glu) + 51 Gly-tRNA(Gly) + 4 His-tRNA(His) + 46 Ile-tRNA(Ile) + 45 Leu-tRNA(Leu) + 25 Lys-tRNA(Lys) + 18 Met-tRNA(Met) + 42 Phe-tRNA(Phe) + 18 Pro-tRNA(Pro) + 47 Ser-tRNA(Ser) + 42 Thr-tRNA(Thr) + 13 Trp-tRNA(Trp) + 25 Tyr-tRNA(Tyr) + 43 Val-tRNA(Val) -> 2274 H+ + 2274 phosphate + 1137 ADP + 1137 GDP + 38 tRNA(Ala) + 20 tRNA(Arg) + 24 tRNA(Asn) + 21 tRNA(Asp) + 11 tRNA(Cys) + 16 tRNA(Gln) + 19 tRNA(Glu) + 51 tRNA(Gly) + 4 tRNA(His) + 46 tRNA(Ile) + 45 tRNA(Leu) + 25 tRNA(Lys) + 18 tRNA(Met) + 42 tRNA(Phe) + 18 tRNA(Pro) + 47 tRNA(Ser) + 42 tRNA(Thr) + 13 tRNA(Trp) + 25 tRNA(Tyr) + 43 tRNA(Val) + YJL219W_peptide | cytoplasm | - | - | -
r_YJL221C_peptide_translation | 2362 H2O + 1181 ATP + 1181 GTP + 29 Ala-tRNA(Ala) + 30 Arg-tRNA(Arg) + 36 Asn-tRNA(Asn) + 42 Asp-tRNA(Asp) + 5 Cys-tRNA(Cys) + 11 Gln-tRNA(Gln) + 50 Glu-tRNA(Glu) + 33 Gly-tRNA(Gly) + 14 His-tRNA(His) + 34 Ile-tRNA(Ile) + 38 Leu-tRNA(Leu) + 44 Lys-tRNA(Lys) + 11 Met-tRNA(Met) + 36 Phe-tRNA(Phe) + 30 Pro-tRNA(Pro) + 50 Ser-tRNA(Ser) + 29 Thr-tRNA(Thr) + 20 Trp-tRNA(Trp) + 27 Tyr-tRNA(Tyr) + 21 Val-tRNA(Val) -> 2362 H+ + 2362 phosphate + 1181 ADP + 1181 GDP + 29 tRNA(Ala) + 30 tRNA(Arg) + 36 tRNA(Asn) + 42 tRNA(Asp) + 5 tRNA(Cys) + 11 tRNA(Gln) + 50 tRNA(Glu) + 33 tRNA(Gly) + 14 tRNA(His) + 34 tRNA(Ile) + 38 tRNA(Leu) + 44 tRNA(Lys) + 11 tRNA(Met) + 36 tRNA(Phe) + 30 tRNA(Pro) + 50 tRNA(Ser) + 29 tRNA(Thr) + 20 tRNA(Trp) + 27 tRNA(Tyr) + 21 tRNA(Val) + YJL221C_peptide | cytoplasm | - | - | -
r_YJR001W_peptide_translation | 2414 H2O + 1207 ATP + 1207 GTP + 43 Ala-tRNA(Ala) + 28 Arg-tRNA(Arg) + 29 Asn-tRNA(Asn) + 31 Asp-tRNA(Asp) + 14 Cys-tRNA(Cys) + 10 Gln-tRNA(Gln) + 16 Glu-tRNA(Glu) + 44 Gly-tRNA(Gly) + 8 His-tRNA(His) + 51 Ile-tRNA(Ile) + 72 Leu-tRNA(Leu) + 24 Lys-tRNA(Lys) + 14 Met-tRNA(Met) + 34 Phe-tRNA(Phe) + 29 Pro-tRNA(Pro) + 54 Ser-tRNA(Ser) + 43 Thr-tRNA(Thr) + 5 Trp-tRNA(Trp) + 12 Tyr-tRNA(Tyr) + 42 Val-tRNA(Val) -> 2414 H+ + 2414 phosphate + 1207 ADP + 1207 GDP + 43 tRNA(Ala) + 28 tRNA(Arg) + 29 tRNA(Asn) + 31 tRNA(Asp) + 14 tRNA(Cys) + 10 tRNA(Gln) + 16 tRNA(Glu) + 44 tRNA(Gly) + 8 tRNA(His) + 51 tRNA(Ile) + 72 tRNA(Leu) + 24 tRNA(Lys) + 14 tRNA(Met) + 34 tRNA(Phe) + 29 tRNA(Pro) + 54 tRNA(Ser) + 43 tRNA(Thr) + 5 tRNA(Trp) + 12 tRNA(Tyr) + 42 tRNA(Val) + YJR001W_peptide | cytoplasm | - | - | -
r_YJR009C_peptide_translation | 1334 H2O + 667 ATP + 667 GTP + 33 Ala-tRNA(Ala) + 11 Arg-tRNA(Arg) + 14 Asn-tRNA(Asn) + 24 Asp-tRNA(Asp) + 2 Cys-tRNA(Cys) + 6 Gln-tRNA(Gln) + 15 Glu-tRNA(Glu) + 25 Gly-tRNA(Gly) + 8 His-tRNA(His) + 20 Ile-tRNA(Ile) + 21 Leu-tRNA(Leu) + 26 Lys-tRNA(Lys) + 9 Met-tRNA(Met) + 11 Phe-tRNA(Phe) + 11 Pro-tRNA(Pro) + 25 Ser-tRNA(Ser) + 23 Thr-tRNA(Thr) + 3 Trp-tRNA(Trp) + 10 Tyr-tRNA(Tyr) + 36 Val-tRNA(Val) -> 1334 H+ + 1334 phosphate + 667 ADP + 667 GDP + 33 tRNA(Ala) + 11 tRNA(Arg) + 14 tRNA(Asn) + 24 tRNA(Asp) + 2 tRNA(Cys) + 6 tRNA(Gln) + 15 tRNA(Glu) + 25 tRNA(Gly) + 8 tRNA(His) + 20 tRNA(Ile) + 21 tRNA(Leu) + 26 tRNA(Lys) + 9 tRNA(Met) + 11 tRNA(Phe) + 11 tRNA(Pro) + 25 tRNA(Ser) + 23 tRNA(Thr) + 3 tRNA(Trp) + 10 tRNA(Tyr) + 36 tRNA(Val) + YJR009C_peptide | cytoplasm | - | - | -
r_YJR010W_peptide_translation | 2050 H2O + 1025 ATP + 1025 GTP + 31 Ala-tRNA(Ala) + 32 Arg-tRNA(Arg) + 21 Asn-tRNA(Asn) + 36 Asp-tRNA(Asp) + Cys-tRNA(Cys) + 23 Gln-tRNA(Gln) + 32 Glu-tRNA(Glu) + 34 Gly-tRNA(Gly) + 14 His-tRNA(His) + 39 Ile-tRNA(Ile) + 52 Leu-tRNA(Leu) + 22 Lys-tRNA(Lys) + 6 Met-tRNA(Met) + 22 Phe-tRNA(Phe) + 30 Pro-tRNA(Pro) + 32 Ser-tRNA(Ser) + 24 Thr-tRNA(Thr) + 6 Trp-tRNA(Trp) + 19 Tyr-tRNA(Tyr) + 36 Val-tRNA(Val) -> 2050 H+ + 2050 phosphate + 1025 ADP + 1025 GDP + 31 tRNA(Ala) + 32 tRNA(Arg) + 21 tRNA(Asn) + 36 tRNA(Asp) + tRNA(Cys) + 23 tRNA(Gln) + 32 tRNA(Glu) + 34 tRNA(Gly) + 14 tRNA(His) + 39 tRNA(Ile) + 52 tRNA(Leu) + 22 tRNA(Lys) + 6 tRNA(Met) + 22 tRNA(Phe) + 30 tRNA(Pro) + 32 tRNA(Ser) + 24 tRNA(Thr) + 6 tRNA(Trp) + 19 tRNA(Tyr) + 36 tRNA(Val) + YJR010W_peptide | cytoplasm | - | - | -
r_YJR013W_peptide_translation | 1618 H2O + 809 ATP + 809 GTP + 16 Ala-tRNA(Ala) + 15 Arg-tRNA(Arg) + 21 Asn-tRNA(Asn) + 11 Asp-tRNA(Asp) + 6 Cys-tRNA(Cys) + 13 Gln-tRNA(Gln) + 11 Glu-tRNA(Glu) + 26 Gly-tRNA(Gly) + 8 His-tRNA(His) + 30 Ile-tRNA(Ile) + 58 Leu-tRNA(Leu) + 18 Lys-tRNA(Lys) + 8 Met-tRNA(Met) + 32 Phe-tRNA(Phe) + 13 Pro-tRNA(Pro) + 20 Ser-tRNA(Ser) + 28 Thr-tRNA(Thr) + 13 Trp-tRNA(Trp) + 30 Tyr-tRNA(Tyr) + 27 Val-tRNA(Val) -> 1618 H+ + 1618 phosphate + 809 ADP + 809 GDP + 16 tRNA(Ala) + 15 tRNA(Arg) + 21 tRNA(Asn) + 11 tRNA(Asp) + 6 tRNA(Cys) + 13 tRNA(Gln) + 11 tRNA(Glu) + 26 tRNA(Gly) + 8 tRNA(His) + 30 tRNA(Ile) + 58 tRNA(Leu) + 18 tRNA(Lys) + 8 tRNA(Met) + 32 tRNA(Phe) + 13 tRNA(Pro) + 20 tRNA(Ser) + 28 tRNA(Thr) + 13 tRNA(Trp) + 30 tRNA(Tyr) + 27 tRNA(Val) + YJR013W_peptide | cytoplasm | - | - | -
r_YJR016C_peptide_translation | 2346 H2O + 1173 ATP + 1173 GTP + 48 Ala-tRNA(Ala) + 21 Arg-tRNA(Arg) + 24 Asn-tRNA(Asn) + 25 Asp-tRNA(Asp) + 10 Cys-tRNA(Cys) + 16 Gln-tRNA(Gln) + 36 Glu-tRNA(Glu) + 64 Gly-tRNA(Gly) + 12 His-tRNA(His) + 41 Ile-tRNA(Ile) + 42 Leu-tRNA(Leu) + 42 Lys-tRNA(Lys) + 24 Met-tRNA(Met) + 16 Phe-tRNA(Phe) + 30 Pro-tRNA(Pro) + 45 Ser-tRNA(Ser) + 33 Thr-tRNA(Thr) + 3 Trp-tRNA(Trp) + 20 Tyr-tRNA(Tyr) + 34 Val-tRNA(Val) -> 2346 H+ + 2346 phosphate + 1173 ADP + 1173 GDP + 48 tRNA(Ala) + 21 tRNA(Arg) + 24 tRNA(Asn) + 25 tRNA(Asp) + 10 tRNA(Cys) + 16 tRNA(Gln) + 36 tRNA(Glu) + 64 tRNA(Gly) + 12 tRNA(His) + 41 tRNA(Ile) + 42 tRNA(Leu) + 42 tRNA(Lys) + 24 tRNA(Met) + 16 tRNA(Phe) + 30 tRNA(Pro) + 45 tRNA(Ser) + 33 tRNA(Thr) + 3 tRNA(Trp) + 20 tRNA(Tyr) + 34 tRNA(Val) + YJR016C_peptide | cytoplasm | - | - | -
r_YJR019C_peptide_translation | 1402 H2O + 701 ATP + 701 GTP + 18 Ala-tRNA(Ala) + 15 Arg-tRNA(Arg) + 11 Asn-tRNA(Asn) + 18 Asp-tRNA(Asp) + Cys-tRNA(Cys) + 17 Gln-tRNA(Gln) + 14 Glu-tRNA(Glu) + 15 Gly-tRNA(Gly) + 20 His-tRNA(His) + 16 Ile-tRNA(Ile) + 32 Leu-tRNA(Leu) + 21 Lys-tRNA(Lys) + 9 Met-tRNA(Met) + 20 Phe-tRNA(Phe) + 21 Pro-tRNA(Pro) + 36 Ser-tRNA(Ser) + 19 Thr-tRNA(Thr) + 3 Trp-tRNA(Trp) + 23 Tyr-tRNA(Tyr) + 21 Val-tRNA(Val) -> 1402 H+ + 1402 phosphate + 701 ADP + 701 GDP + 18 tRNA(Ala) + 15 tRNA(Arg) + 11 tRNA(Asn) + 18 tRNA(Asp) + tRNA(Cys) + 17 tRNA(Gln) + 14 tRNA(Glu) + 15 tRNA(Gly) + 20 tRNA(His) + 16 tRNA(Ile) + 32 tRNA(Leu) + 21 tRNA(Lys) + 9 tRNA(Met) + 20 tRNA(Phe) + 21 tRNA(Pro) + 36 tRNA(Ser) + 19 tRNA(Thr) + 3 tRNA(Trp) + 23 tRNA(Tyr) + 21 tRNA(Val) + YJR019C_peptide | cytoplasm | - | - | -
r_YJR024C_peptide_translation | 982 H2O + 491 ATP + 491 GTP + 17 Ala-tRNA(Ala) + 4 Arg-tRNA(Arg) + 10 Asn-tRNA(Asn) + 17 Asp-tRNA(Asp) + 9 Cys-tRNA(Cys) + 8 Gln-tRNA(Gln) + 12 Glu-tRNA(Glu) + 13 Gly-tRNA(Gly) + 9 His-tRNA(His) + 24 Ile-tRNA(Ile) + 19 Leu-tRNA(Leu) + 21 Lys-tRNA(Lys) + 10 Met-tRNA(Met) + 11 Phe-tRNA(Phe) + 17 Pro-tRNA(Pro) + 12 Ser-tRNA(Ser) + 12 Thr-tRNA(Thr) + 2 Trp-tRNA(Trp) + 9 Tyr-tRNA(Tyr) + 9 Val-tRNA(Val) -> 982 H+ + 982 phosphate + 491 ADP + 491 GDP + 17 tRNA(Ala) + 4 tRNA(Arg) + 10 tRNA(Asn) + 17 tRNA(Asp) + 9 tRNA(Cys) + 8 tRNA(Gln) + 12 tRNA(Glu) + 13 tRNA(Gly) + 9 tRNA(His) + 24 tRNA(Ile) + 19 tRNA(Leu) + 21 tRNA(Lys) + 10 tRNA(Met) + 11 tRNA(Phe) + 17 tRNA(Pro) + 12 tRNA(Ser) + 12 tRNA(Thr) + 2 tRNA(Trp) + 9 tRNA(Tyr) + 9 tRNA(Val) + YJR024C_peptide | cytoplasm | - | - | -
r_YJR025C_peptide_translation | 714 H2O + 357 ATP + 357 GTP + 4 Ala-tRNA(Ala) + 7 Arg-tRNA(Arg) + 13 Asn-tRNA(Asn) + 11 Asp-tRNA(Asp) + 5 Cys-tRNA(Cys) + 6 Gln-tRNA(Gln) + 14 Glu-tRNA(Glu) + 13 Gly-tRNA(Gly) + 6 His-tRNA(His) + 11 Ile-tRNA(Ile) + 13 Leu-tRNA(Leu) + 12 Lys-tRNA(Lys) + 5 Met-tRNA(Met) + 7 Phe-tRNA(Phe) + 12 Pro-tRNA(Pro) + 6 Ser-tRNA(Ser) + 10 Thr-tRNA(Thr) + 3 Trp-tRNA(Trp) + 6 Tyr-tRNA(Tyr) + 14 Val-tRNA(Val) -> 714 H+ + 714 phosphate + 357 ADP + 357 GDP + 4 tRNA(Ala) + 7 tRNA(Arg) + 13 tRNA(Asn) + 11 tRNA(Asp) + 5 tRNA(Cys) + 6 tRNA(Gln) + 14 tRNA(Glu) + 13 tRNA(Gly) + 6 tRNA(His) + 11 tRNA(Ile) + 13 tRNA(Leu) + 12 tRNA(Lys) + 5 tRNA(Met) + 7 tRNA(Phe) + 12 tRNA(Pro) + 6 tRNA(Ser) + 10 tRNA(Thr) + 3 tRNA(Trp) + 6 tRNA(Tyr) + 14 tRNA(Val) + YJR025C_peptide | cytoplasm | - | - | -
r_YJR040W_peptide_translation | 3122 H2O + 1561 ATP + 1561 GTP + 49 Ala-tRNA(Ala) + 31 Arg-tRNA(Arg) + 35 Asn-tRNA(Asn) + 24 Asp-tRNA(Asp) + 14 Cys-tRNA(Cys) + 16 Gln-tRNA(Gln) + 52 Glu-tRNA(Glu) + 50 Gly-tRNA(Gly) + 13 His-tRNA(His) + 68 Ile-tRNA(Ile) + 78 Leu-tRNA(Leu) + 43 Lys-tRNA(Lys) + 18 Met-tRNA(Met) + 50 Phe-tRNA(Phe) + 22 Pro-tRNA(Pro) + 58 Ser-tRNA(Ser) + 57 Thr-tRNA(Thr) + 12 Trp-tRNA(Trp) + 30 Tyr-tRNA(Tyr) + 60 Val-tRNA(Val) -> 3122 H+ + 3122 phosphate + 1561 ADP + 1561 GDP + 49 tRNA(Ala) + 31 tRNA(Arg) + 35 tRNA(Asn) + 24 tRNA(Asp) + 14 tRNA(Cys) + 16 tRNA(Gln) + 52 tRNA(Glu) + 50 tRNA(Gly) + 13 tRNA(His) + 68 tRNA(Ile) + 78 tRNA(Leu) + 43 tRNA(Lys) + 18 tRNA(Met) + 50 tRNA(Phe) + 22 tRNA(Pro) + 58 tRNA(Ser) + 57 tRNA(Thr) + 12 tRNA(Trp) + 30 tRNA(Tyr) + 60 tRNA(Val) + YJR040W_peptide | cytoplasm | - | - | -
r_YJR048W_peptide_translation | 442 H2O + 221 ATP + 221 GTP + 7 Ala-tRNA(Ala) + 3 Arg-tRNA(Arg) + 7 Asn-tRNA(Asn) + 4 Asp-tRNA(Asp) + 3 Cys-tRNA(Cys) + 2 Gln-tRNA(Gln) + 7 Glu-tRNA(Glu) + 12 Gly-tRNA(Gly) + 4 His-tRNA(His) + 4 Ile-tRNA(Ile) + 8 Leu-tRNA(Leu) + 16 Lys-tRNA(Lys) + 4 Met-tRNA(Met) + 4 Phe-tRNA(Phe) + 4 Pro-tRNA(Pro) + 4 Ser-tRNA(Ser) + 8 Thr-tRNA(Thr) + Trp-tRNA(Trp) + 5 Tyr-tRNA(Tyr) + 3 Val-tRNA(Val) -> 442 H+ + 442 phosphate + 221 ADP + 221 GDP + 7 tRNA(Ala) + 3 tRNA(Arg) + 7 tRNA(Asn) + 4 tRNA(Asp) + 3 tRNA(Cys) + 2 tRNA(Gln) + 7 tRNA(Glu) + 12 tRNA(Gly) + 4 tRNA(His) + 4 tRNA(Ile) + 8 tRNA(Leu) + 16 tRNA(Lys) + 4 tRNA(Met) + 4 tRNA(Phe) + 4 tRNA(Pro) + 4 tRNA(Ser) + 8 tRNA(Thr) + tRNA(Trp) + 5 tRNA(Tyr) + 3 tRNA(Val) + YJR048W_peptide | cytoplasm | - | - | -
r_YJR049C_peptide_translation | 2126 H2O + 1063 ATP + 1063 GTP + 30 Ala-tRNA(Ala) + 29 Arg-tRNA(Arg) + 40 Asn-tRNA(Asn) + 32 Asp-tRNA(Asp) + 9 Cys-tRNA(Cys) + 13 Gln-tRNA(Gln) + 36 Glu-tRNA(Glu) + 26 Gly-tRNA(Gly) + 14 His-tRNA(His) + 28 Ile-tRNA(Ile) + 44 Leu-tRNA(Leu) + 37 Lys-tRNA(Lys) + 14 Met-tRNA(Met) + 22 Phe-tRNA(Phe) + 22 Pro-tRNA(Pro) + 54 Ser-tRNA(Ser) + 28 Thr-tRNA(Thr) + 5 Trp-tRNA(Trp) + 11 Tyr-tRNA(Tyr) + 37 Val-tRNA(Val) -> 2126 H+ + 2126 phosphate + 1063 ADP + 1063 GDP + 30 tRNA(Ala) + 29 tRNA(Arg) + 40 tRNA(Asn) + 32 tRNA(Asp) + 9 tRNA(Cys) + 13 tRNA(Gln) + 36 tRNA(Glu) + 26 tRNA(Gly) + 14 tRNA(His) + 28 tRNA(Ile) + 44 tRNA(Leu) + 37 tRNA(Lys) + 14 tRNA(Met) + 22 tRNA(Phe) + 22 tRNA(Pro) + 54 tRNA(Ser) + 28 tRNA(Thr) + 5 tRNA(Trp) + 11 tRNA(Tyr) + 37 tRNA(Val) + YJR049C_peptide | cytoplasm | - | - | -
r_YJR051W_peptide_translation | 2010 H2O + 1005 ATP + 1005 GTP + 22 Ala-tRNA(Ala) + 20 Arg-tRNA(Arg) + 30 Asn-tRNA(Asn) + 29 Asp-tRNA(Asp) + 3 Cys-tRNA(Cys) + 17 Gln-tRNA(Gln) + 23 Glu-tRNA(Glu) + 40 Gly-tRNA(Gly) + 12 His-tRNA(His) + 34 Ile-tRNA(Ile) + 51 Leu-tRNA(Leu) + 40 Lys-tRNA(Lys) + 14 Met-tRNA(Met) + 16 Phe-tRNA(Phe) + 15 Pro-tRNA(Pro) + 45 Ser-tRNA(Ser) + 35 Thr-tRNA(Thr) + 2 Trp-tRNA(Trp) + 12 Tyr-tRNA(Tyr) + 42 Val-tRNA(Val) -> 2010 H+ + 2010 phosphate + 1005 ADP + 1005 GDP + 22 tRNA(Ala) + 20 tRNA(Arg) + 30 tRNA(Asn) + 29 tRNA(Asp) + 3 tRNA(Cys) + 17 tRNA(Gln) + 23 tRNA(Glu) + 40 tRNA(Gly) + 12 tRNA(His) + 34 tRNA(Ile) + 51 tRNA(Leu) + 40 tRNA(Lys) + 14 tRNA(Met) + 16 tRNA(Phe) + 15 tRNA(Pro) + 45 tRNA(Ser) + 35 tRNA(Thr) + 2 tRNA(Trp) + 12 tRNA(Tyr) + 42 tRNA(Val) + YJR051W_peptide | cytoplasm | - | - | -
r_YJR057W_peptide_translation | 870 H2O + 435 ATP + 435 GTP + 7 Ala-tRNA(Ala) + 8 Arg-tRNA(Arg) + 9 Asn-tRNA(Asn) + 19 Asp-tRNA(Asp) + 3 Cys-tRNA(Cys) + 10 Gln-tRNA(Gln) + 14 Glu-tRNA(Glu) + 15 Gly-tRNA(Gly) + 3 His-tRNA(His) + 16 Ile-tRNA(Ile) + 25 Leu-tRNA(Leu) + 21 Lys-tRNA(Lys) + 6 Met-tRNA(Met) + 10 Phe-tRNA(Phe) + 5 Pro-tRNA(Pro) + 11 Ser-tRNA(Ser) + 13 Thr-tRNA(Thr) + 3 Trp-tRNA(Trp) + 6 Tyr-tRNA(Tyr) + 13 Val-tRNA(Val) -> 870 H+ + 870 phosphate + 435 ADP + 435 GDP + 7 tRNA(Ala) + 8 tRNA(Arg) + 9 tRNA(Asn) + 19 tRNA(Asp) + 3 tRNA(Cys) + 10 tRNA(Gln) + 14 tRNA(Glu) + 15 tRNA(Gly) + 3 tRNA(His) + 16 tRNA(Ile) + 25 tRNA(Leu) + 21 tRNA(Lys) + 6 tRNA(Met) + 10 tRNA(Phe) + 5 tRNA(Pro) + 11 tRNA(Ser) + 13 tRNA(Thr) + 3 tRNA(Trp) + 6 tRNA(Tyr) + 13 tRNA(Val) + YJR057W_peptide | cytoplasm | - | - | -
r_YJR069C_peptide_translation | 794 H2O + 397 ATP + 397 GTP + 18 Ala-tRNA(Ala) + 5 Arg-tRNA(Arg) + 14 Asn-tRNA(Asn) + 11 Asp-tRNA(Asp) + Cys-tRNA(Cys) + 7 Gln-tRNA(Gln) + 16 Glu-tRNA(Glu) + 14 Gly-tRNA(Gly) + 4 His-tRNA(His) + 12 Ile-tRNA(Ile) + 16 Leu-tRNA(Leu) + 17 Lys-tRNA(Lys) + 5 Met-tRNA(Met) + 15 Phe-tRNA(Phe) + 6 Pro-tRNA(Pro) + 9 Ser-tRNA(Ser) + 11 Thr-tRNA(Thr) + 2 Trp-tRNA(Trp) + 5 Tyr-tRNA(Tyr) + 10 Val-tRNA(Val) -> 794 H+ + 794 phosphate + 397 ADP + 397 GDP + 18 tRNA(Ala) + 5 tRNA(Arg) + 14 tRNA(Asn) + 11 tRNA(Asp) + tRNA(Cys) + 7 tRNA(Gln) + 16 tRNA(Glu) + 14 tRNA(Gly) + 4 tRNA(His) + 12 tRNA(Ile) + 16 tRNA(Leu) + 17 tRNA(Lys) + 5 tRNA(Met) + 15 tRNA(Phe) + 6 tRNA(Pro) + 9 tRNA(Ser) + 11 tRNA(Thr) + 2 tRNA(Trp) + 5 tRNA(Tyr) + 10 tRNA(Val) + YJR069C_peptide | cytoplasm | - | - | -
r_YJR073C_peptide_translation | 830 H2O + 415 ATP + 415 GTP + 14 Ala-tRNA(Ala) + 7 Arg-tRNA(Arg) + 8 Asn-tRNA(Asn) + 5 Asp-tRNA(Asp) + 4 Cys-tRNA(Cys) + 8 Gln-tRNA(Gln) + 9 Glu-tRNA(Glu) + 17 Gly-tRNA(Gly) + 3 His-tRNA(His) + 14 Ile-tRNA(Ile) + 21 Leu-tRNA(Leu) + 13 Lys-tRNA(Lys) + 13 Met-tRNA(Met) + 11 Phe-tRNA(Phe) + 6 Pro-tRNA(Pro) + 14 Ser-tRNA(Ser) + 11 Thr-tRNA(Thr) + 3 Trp-tRNA(Trp) + 11 Tyr-tRNA(Tyr) + 15 Val-tRNA(Val) -> 830 H+ + 830 phosphate + 415 ADP + 415 GDP + 14 tRNA(Ala) + 7 tRNA(Arg) + 8 tRNA(Asn) + 5 tRNA(Asp) + 4 tRNA(Cys) + 8 tRNA(Gln) + 9 tRNA(Glu) + 17 tRNA(Gly) + 3 tRNA(His) + 14 tRNA(Ile) + 21 tRNA(Leu) + 13 tRNA(Lys) + 13 tRNA(Met) + 11 tRNA(Phe) + 6 tRNA(Pro) + 14 tRNA(Ser) + 11 tRNA(Thr) + 3 tRNA(Trp) + 11 tRNA(Tyr) + 15 tRNA(Val) + YJR073C_peptide | cytoplasm | - | - | -
r_YJR077C_peptide_translation | 1250 H2O + 625 ATP + 625 GTP + 30 Ala-tRNA(Ala) + 7 Arg-tRNA(Arg) + 7 Asn-tRNA(Asn) + 6 Asp-tRNA(Asp) + 3 Cys-tRNA(Cys) + 12 Gln-tRNA(Gln) + 11 Glu-tRNA(Glu) + 39 Gly-tRNA(Gly) + 2 His-tRNA(His) + 19 Ile-tRNA(Ile) + 34 Leu-tRNA(Leu) + 19 Lys-tRNA(Lys) + 8 Met-tRNA(Met) + 22 Phe-tRNA(Phe) + 15 Pro-tRNA(Pro) + 28 Ser-tRNA(Ser) + 20 Thr-tRNA(Thr) + 13 Tyr-tRNA(Tyr) + 17 Val-tRNA(Val) -> 1250 H+ + 1250 phosphate + 625 ADP + 625 GDP + 30 tRNA(Ala) + 7 tRNA(Arg) + 7 tRNA(Asn) + 6 tRNA(Asp) + 3 tRNA(Cys) + 12 tRNA(Gln) + 11 tRNA(Glu) + 39 tRNA(Gly) + 2 tRNA(His) + 19 tRNA(Ile) + 34 tRNA(Leu) + 19 tRNA(Lys) + 8 tRNA(Met) + 22 tRNA(Phe) + 15 tRNA(Pro) + 28 tRNA(Ser) + 20 tRNA(Thr) + 13 tRNA(Tyr) + 17 tRNA(Val) + YJR077C_peptide | cytoplasm | - | - | -
r_YJR078W_peptide_translation | 1818 H2O + 909 ATP + 909 GTP + 27 Ala-tRNA(Ala) + 26 Arg-tRNA(Arg) + 23 Asn-tRNA(Asn) + 23 Asp-tRNA(Asp) + 10 Cys-tRNA(Cys) + 12 Gln-tRNA(Gln) + 28 Glu-tRNA(Glu) + 31 Gly-tRNA(Gly) + 14 His-tRNA(His) + 31 Ile-tRNA(Ile) + 50 Leu-tRNA(Leu) + 28 Lys-tRNA(Lys) + 13 Met-tRNA(Met) + 13 Phe-tRNA(Phe) + 20 Pro-tRNA(Pro) + 34 Ser-tRNA(Ser) + 27 Thr-tRNA(Thr) + 5 Trp-tRNA(Trp) + 15 Tyr-tRNA(Tyr) + 24 Val-tRNA(Val) -> 1818 H+ + 1818 phosphate + 909 ADP + 909 GDP + 27 tRNA(Ala) + 26 tRNA(Arg) + 23 tRNA(Asn) + 23 tRNA(Asp) + 10 tRNA(Cys) + 12 tRNA(Gln) + 28 tRNA(Glu) + 31 tRNA(Gly) + 14 tRNA(His) + 31 tRNA(Ile) + 50 tRNA(Leu) + 28 tRNA(Lys) + 13 tRNA(Met) + 13 tRNA(Phe) + 20 tRNA(Pro) + 34 tRNA(Ser) + 27 tRNA(Thr) + 5 tRNA(Trp) + 15 tRNA(Tyr) + 24 tRNA(Val) + YJR078W_peptide | cytoplasm | - | - | -
r_YJR095W_peptide_translation | 1294 H2O + 647 ATP + 647 GTP + 28 Ala-tRNA(Ala) + 14 Arg-tRNA(Arg) + 13 Asn-tRNA(Asn) + 5 Asp-tRNA(Asp) + 3 Cys-tRNA(Cys) + 13 Gln-tRNA(Gln) + 18 Glu-tRNA(Glu) + 28 Gly-tRNA(Gly) + 7 His-tRNA(His) + 25 Ile-tRNA(Ile) + 27 Leu-tRNA(Leu) + 28 Lys-tRNA(Lys) + 9 Met-tRNA(Met) + 12 Phe-tRNA(Phe) + 17 Pro-tRNA(Pro) + 17 Ser-tRNA(Ser) + 21 Thr-tRNA(Thr) + Trp-tRNA(Trp) + 13 Tyr-tRNA(Tyr) + 24 Val-tRNA(Val) -> 1294 H+ + 1294 phosphate + 647 ADP + 647 GDP + 28 tRNA(Ala) + 14 tRNA(Arg) + 13 tRNA(Asn) + 5 tRNA(Asp) + 3 tRNA(Cys) + 13 tRNA(Gln) + 18 tRNA(Glu) + 28 tRNA(Gly) + 7 tRNA(His) + 25 tRNA(Ile) + 27 tRNA(Leu) + 28 tRNA(Lys) + 9 tRNA(Met) + 12 tRNA(Phe) + 17 tRNA(Pro) + 17 tRNA(Ser) + 21 tRNA(Thr) + tRNA(Trp) + 13 tRNA(Tyr) + 24 tRNA(Val) + YJR095W_peptide | cytoplasm | - | - | -
r_YJR103W_peptide_translation | 2318 H2O + 1159 ATP + 1159 GTP + 24 Ala-tRNA(Ala) + 28 Arg-tRNA(Arg) + 25 Asn-tRNA(Asn) + 33 Asp-tRNA(Asp) + 8 Cys-tRNA(Cys) + 17 Gln-tRNA(Gln) + 48 Glu-tRNA(Glu) + 50 Gly-tRNA(Gly) + 19 His-tRNA(His) + 41 Ile-tRNA(Ile) + 58 Leu-tRNA(Leu) + 32 Lys-tRNA(Lys) + 15 Met-tRNA(Met) + 16 Phe-tRNA(Phe) + 25 Pro-tRNA(Pro) + 38 Ser-tRNA(Ser) + 31 Thr-tRNA(Thr) + 7 Trp-tRNA(Trp) + 17 Tyr-tRNA(Tyr) + 47 Val-tRNA(Val) -> 2318 H+ + 2318 phosphate + 1159 ADP + 1159 GDP + 24 tRNA(Ala) + 28 tRNA(Arg) + 25 tRNA(Asn) + 33 tRNA(Asp) + 8 tRNA(Cys) + 17 tRNA(Gln) + 48 tRNA(Glu) + 50 tRNA(Gly) + 19 tRNA(His) + 41 tRNA(Ile) + 58 tRNA(Leu) + 32 tRNA(Lys) + 15 tRNA(Met) + 16 tRNA(Phe) + 25 tRNA(Pro) + 38 tRNA(Ser) + 31 tRNA(Thr) + 7 tRNA(Trp) + 17 tRNA(Tyr) + 47 tRNA(Val) + YJR103W_peptide | cytoplasm | - | - | -
r_YJR104C_peptide_translation | 622 H2O + 311 ATP + 311 GTP + 13 Ala-tRNA(Ala) + 4 Arg-tRNA(Arg) + 8 Asn-tRNA(Asn) + 9 Asp-tRNA(Asp) + 2 Cys-tRNA(Cys) + 3 Gln-tRNA(Gln) + 10 Glu-tRNA(Glu) + 22 Gly-tRNA(Gly) + 6 His-tRNA(His) + 6 Ile-tRNA(Ile) + 6 Leu-tRNA(Leu) + 10 Lys-tRNA(Lys) + 3 Met-tRNA(Met) + 6 Phe-tRNA(Phe) + 8 Pro-tRNA(Pro) + 11 Ser-tRNA(Ser) + 10 Thr-tRNA(Thr) + Tyr-tRNA(Tyr) + 17 Val-tRNA(Val) -> 622 H+ + 622 phosphate + 311 ADP + 311 GDP + 13 tRNA(Ala) + 4 tRNA(Arg) + 8 tRNA(Asn) + 9 tRNA(Asp) + 2 tRNA(Cys) + 3 tRNA(Gln) + 10 tRNA(Glu) + 22 tRNA(Gly) + 6 tRNA(His) + 6 tRNA(Ile) + 6 tRNA(Leu) + 10 tRNA(Lys) + 3 tRNA(Met) + 6 tRNA(Phe) + 8 tRNA(Pro) + 11 tRNA(Ser) + 10 tRNA(Thr) + tRNA(Tyr) + 17 tRNA(Val) + YJR104C_peptide | cytoplasm | - | - | -
r_YJR105W_peptide_translation | 1366 H2O + 683 ATP + 683 GTP + 41 Ala-tRNA(Ala) + 5 Arg-tRNA(Arg) + 13 Asn-tRNA(Asn) + 23 Asp-tRNA(Asp) + 3 Cys-tRNA(Cys) + 11 Gln-tRNA(Gln) + 19 Glu-tRNA(Glu) + 27 Gly-tRNA(Gly) + 7 His-tRNA(His) + 16 Ile-tRNA(Ile) + 31 Leu-tRNA(Leu) + 24 Lys-tRNA(Lys) + 7 Met-tRNA(Met) + 17 Phe-tRNA(Phe) + 15 Pro-tRNA(Pro) + 22 Ser-tRNA(Ser) + 19 Thr-tRNA(Thr) + 2 Trp-tRNA(Trp) + 10 Tyr-tRNA(Tyr) + 29 Val-tRNA(Val) -> 1366 H+ + 1366 phosphate + 683 ADP + 683 GDP + 41 tRNA(Ala) + 5 tRNA(Arg) + 13 tRNA(Asn) + 23 tRNA(Asp) + 3 tRNA(Cys) + 11 tRNA(Gln) + 19 tRNA(Glu) + 27 tRNA(Gly) + 7 tRNA(His) + 16 tRNA(Ile) + 31 tRNA(Leu) + 24 tRNA(Lys) + 7 tRNA(Met) + 17 tRNA(Phe) + 15 tRNA(Pro) + 22 tRNA(Ser) + 19 tRNA(Thr) + 2 tRNA(Trp) + 10 tRNA(Tyr) + 29 tRNA(Val) + YJR105W_peptide | cytoplasm | - | - | -
r_YJR109C_peptide_translation | 4478 H2O + 2239 ATP + 2239 GTP + 91 Ala-tRNA(Ala) + 41 Arg-tRNA(Arg) + 57 Asn-tRNA(Asn) + 65 Asp-tRNA(Asp) + 11 Cys-tRNA(Cys) + 33 Gln-tRNA(Gln) + 82 Glu-tRNA(Glu) + 66 Gly-tRNA(Gly) + 16 His-tRNA(His) + 84 Ile-tRNA(Ile) + 102 Leu-tRNA(Leu) + 75 Lys-tRNA(Lys) + 20 Met-tRNA(Met) + 45 Phe-tRNA(Phe) + 47 Pro-tRNA(Pro) + 83 Ser-tRNA(Ser) + 62 Thr-tRNA(Thr) + 8 Trp-tRNA(Trp) + 44 Tyr-tRNA(Tyr) + 87 Val-tRNA(Val) -> 4478 H+ + 4478 phosphate + 2239 ADP + 2239 GDP + 91 tRNA(Ala) + 41 tRNA(Arg) + 57 tRNA(Asn) + 65 tRNA(Asp) + 11 tRNA(Cys) + 33 tRNA(Gln) + 82 tRNA(Glu) + 66 tRNA(Gly) + 16 tRNA(His) + 84 tRNA(Ile) + 102 tRNA(Leu) + 75 tRNA(Lys) + 20 tRNA(Met) + 45 tRNA(Phe) + 47 tRNA(Pro) + 83 tRNA(Ser) + 62 tRNA(Thr) + 8 tRNA(Trp) + 44 tRNA(Tyr) + 87 tRNA(Val) + YJR109C_peptide | cytoplasm | - | - | -
r_YJR110W_peptide_translation | 2758 H2O + 1379 ATP + 1379 GTP + 15 Ala-tRNA(Ala) + 36 Arg-tRNA(Arg) + 52 Asn-tRNA(Asn) + 49 Asp-tRNA(Asp) + 10 Cys-tRNA(Cys) + 31 Gln-tRNA(Gln) + 36 Glu-tRNA(Glu) + 33 Gly-tRNA(Gly) + 22 His-tRNA(His) + 39 Ile-tRNA(Ile) + 75 Leu-tRNA(Leu) + 49 Lys-tRNA(Lys) + 12 Met-tRNA(Met) + 41 Phe-tRNA(Phe) + 24 Pro-tRNA(Pro) + 58 Ser-tRNA(Ser) + 35 Thr-tRNA(Thr) + 13 Trp-tRNA(Trp) + 23 Tyr-tRNA(Tyr) + 36 Val-tRNA(Val) -> 2758 H+ + 2758 phosphate + 1379 ADP + 1379 GDP + 15 tRNA(Ala) + 36 tRNA(Arg) + 52 tRNA(Asn) + 49 tRNA(Asp) + 10 tRNA(Cys) + 31 tRNA(Gln) + 36 tRNA(Glu) + 33 tRNA(Gly) + 22 tRNA(His) + 39 tRNA(Ile) + 75 tRNA(Leu) + 49 tRNA(Lys) + 12 tRNA(Met) + 41 tRNA(Phe) + 24 tRNA(Pro) + 58 tRNA(Ser) + 35 tRNA(Thr) + 13 tRNA(Trp) + 23 tRNA(Tyr) + 36 tRNA(Val) + YJR110W_peptide | cytoplasm | - | - | -
r_YJR121W_peptide_translation | 2050 H2O + 1025 ATP + 1025 GTP + 54 Ala-tRNA(Ala) + 25 Arg-tRNA(Arg) + 11 Asn-tRNA(Asn) + 25 Asp-tRNA(Asp) + Cys-tRNA(Cys) + 20 Gln-tRNA(Gln) + 38 Glu-tRNA(Glu) + 46 Gly-tRNA(Gly) + 7 His-tRNA(His) + 34 Ile-tRNA(Ile) + 48 Leu-tRNA(Leu) + 29 Lys-tRNA(Lys) + 9 Met-tRNA(Met) + 18 Phe-tRNA(Phe) + 25 Pro-tRNA(Pro) + 28 Ser-tRNA(Ser) + 37 Thr-tRNA(Thr) + Trp-tRNA(Trp) + 11 Tyr-tRNA(Tyr) + 45 Val-tRNA(Val) -> 2050 H+ + 2050 phosphate + 1025 ADP + 1025 GDP + 54 tRNA(Ala) + 25 tRNA(Arg) + 11 tRNA(Asn) + 25 tRNA(Asp) + tRNA(Cys) + 20 tRNA(Gln) + 38 tRNA(Glu) + 46 tRNA(Gly) + 7 tRNA(His) + 34 tRNA(Ile) + 48 tRNA(Leu) + 29 tRNA(Lys) + 9 tRNA(Met) + 18 tRNA(Phe) + 25 tRNA(Pro) + 28 tRNA(Ser) + 37 tRNA(Thr) + tRNA(Trp) + 11 tRNA(Tyr) + 45 tRNA(Val) + YJR121W_peptide | cytoplasm | - | - | -
r_YJR130C_peptide_translation | 2562 H2O + 1281 ATP + 1281 GTP + 30 Ala-tRNA(Ala) + 28 Arg-tRNA(Arg) + 37 Asn-tRNA(Asn) + 35 Asp-tRNA(Asp) + 14 Cys-tRNA(Cys) + 15 Gln-tRNA(Gln) + 50 Glu-tRNA(Glu) + 38 Gly-tRNA(Gly) + 11 His-tRNA(His) + 39 Ile-tRNA(Ile) + 62 Leu-tRNA(Leu) + 47 Lys-tRNA(Lys) + 15 Met-tRNA(Met) + 37 Phe-tRNA(Phe) + 23 Pro-tRNA(Pro) + 51 Ser-tRNA(Ser) + 39 Thr-tRNA(Thr) + 4 Trp-tRNA(Trp) + 24 Tyr-tRNA(Tyr) + 41 Val-tRNA(Val) -> 2562 H+ + 2562 phosphate + 1281 ADP + 1281 GDP + 30 tRNA(Ala) + 28 tRNA(Arg) + 37 tRNA(Asn) + 35 tRNA(Asp) + 14 tRNA(Cys) + 15 tRNA(Gln) + 50 tRNA(Glu) + 38 tRNA(Gly) + 11 tRNA(His) + 39 tRNA(Ile) + 62 tRNA(Leu) + 47 tRNA(Lys) + 15 tRNA(Met) + 37 tRNA(Phe) + 23 tRNA(Pro) + 51 tRNA(Ser) + 39 tRNA(Thr) + 4 tRNA(Trp) + 24 tRNA(Tyr) + 41 tRNA(Val) + YJR130C_peptide | cytoplasm | - | - | -
r_YJR131W_peptide_translation | 2202 H2O + 1101 ATP + 1101 GTP + 26 Ala-tRNA(Ala) + 24 Arg-tRNA(Arg) + 22 Asn-tRNA(Asn) + 33 Asp-tRNA(Asp) + 5 Cys-tRNA(Cys) + 14 Gln-tRNA(Gln) + 38 Glu-tRNA(Glu) + 37 Gly-tRNA(Gly) + 18 His-tRNA(His) + 29 Ile-tRNA(Ile) + 60 Leu-tRNA(Leu) + 28 Lys-tRNA(Lys) + 17 Met-tRNA(Met) + 27 Phe-tRNA(Phe) + 19 Pro-tRNA(Pro) + 49 Ser-tRNA(Ser) + 34 Thr-tRNA(Thr) + 13 Trp-tRNA(Trp) + 31 Tyr-tRNA(Tyr) + 26 Val-tRNA(Val) -> 2202 H+ + 2202 phosphate + 1101 ADP + 1101 GDP + 26 tRNA(Ala) + 24 tRNA(Arg) + 22 tRNA(Asn) + 33 tRNA(Asp) + 5 tRNA(Cys) + 14 tRNA(Gln) + 38 tRNA(Glu) + 37 tRNA(Gly) + 18 tRNA(His) + 29 tRNA(Ile) + 60 tRNA(Leu) + 28 tRNA(Lys) + 17 tRNA(Met) + 27 tRNA(Phe) + 19 tRNA(Pro) + 49 tRNA(Ser) + 34 tRNA(Thr) + 13 tRNA(Trp) + 31 tRNA(Tyr) + 26 tRNA(Val) + YJR131W_peptide | cytoplasm | - | - | -